AGORA2 Cronobacter sakazakii ES35: Arginine and proline metabolism
Organism: Cronobacter sakazakii ES35
42 reactions and 71 genes.

1. 1-Pyrroline-4-hydroxy-2-carboxylate aminohydrolase (decyclizing) (1P4H2CBXLAH), EC 3.5.4.22
   1-Pyrroline-4-hydroxy-2-carboxylate + Water + proton <=> 2,5-Dioxopentanoate + Ammonium  (cytosol)
   Genes: UQ1_RS0106920 or UQ1_RS0106915

2. 5-deoxyadenosine nuclosidase (5DOAN)
   5-Deoxyadenosine + Water => 5-deoxyribose + Adenine  (cytosol)

3. acetylornithine transaminase (ACOTA), EC 2.6.1.11
   N(2)-acetyl-L-ornithine + 2-Oxoglutarate <=> 2-acetamido-5-oxopentanoate + L-glutamate  (cytosol)
   Genes: 1159614.3.4067_7.peg

4. glutamate 5-kinase (GLU5K), EC 2.7.2.11
   ATP + L-glutamate => ADP + L-Glutamate 5-phosphate  (cytosol)
   Genes: 1159614.3.1168.peg

5. Glutamate-5-semialdehyde dehydrogenase, reversible (G5SDr), EC 1.2.1.41
   L-Glutamate 5-phosphate + proton + Nicotinamide adenine dinucleotide phosphate - reduced <=> L-Glutamate 5-semialdehyde + Nicotinamide adenine dinucleotide phosphate + hydrogenphosphate  (cytosol)
   Genes: 1159614.3.1169.peg

6. ornithine transacetylase (ORNTAC), EC 2.3.1.35
   N(2)-acetyl-L-ornithine + L-glutamate <=> N-acetyl-L-glutamate(2-) + Ornithine  (cytosol)
   Genes: 1159614.3.4066.peg

7. L-Arginine:glycine amidinotransferase (ARGAMDTR)
   4-Aminobutanoate + L-arginine <=> 4-Guanidinobutanoate + Ornithine  (cytosol)
   Genes: UQ1_RS0112400 or tal or tal or UQ1_RS0116115 or UQ1_RS0104450

8. 4-Guanidinobutanoate amidinohydrolase (4GBTAH)
   4-Guanidinobutanoate + Water <=> 4-Aminobutanoate + Urea  (cytosol)
   Genes: UQ1_RS0104795 or codA

9. Urea:carbon-dioxide ligase (ADP-forming), irreversible (UCO2Li)
   ATP + Bicarbonate + Urea => ADP + Allophanate + proton + hydrogenphosphate  (cytosol)
   Genes: uca or UQ1_RS0111725

10. allophanate hydrolase (ALPHNH), EC 3.5.1.54
   Allophanate + Water + 3 proton => 2 Carbon dioxide + 2 Ammonium  (cytosol)
   Genes: pxpC or (UQ1_RS0108110 and UQ1_RS0108115)

11. ornithine cyclodeaminase (ORNCD), EC 4.3.1.12
   Ornithine => Ammonium + L-proline  (cytosol)
   Genes: 1159614.3.2216.peg

12. L-ProlineNADP+ 5-oxidoreductase (P5CRyr), EC 1.5.1.2
   Nicotinamide adenine dinucleotide phosphate + L-proline <=> 1-Pyrroline-5-carboxylate + 2 proton + Nicotinamide adenine dinucleotide phosphate - reduced  (cytosol)
   Genes: UQ1_RS0106770 or proC

13. L-ProlineNAD+ 5-Oxidoreductase (PRO1x), EC 1.5.1.2, 1.5.99.8
   Nicotinamide adenine dinucleotide + L-proline => 1-Pyrroline-5-carboxylate + 2 proton + Nicotinamide adenine dinucleotide - reduced  (cytosol)
   Genes: proC or UQ1_RS0106770

14. Proline Dehydrogenase (PROD2), EC 1.5.-.-, 1.5.99.8
   Flavin adenine dinucleotide oxidized + L-proline => 1-Pyrroline-5-carboxylate + Flavin adenine dinucleotide reduced + proton  (cytosol)
   Genes: UQ1_RS0109425

15. Adenosylmethionine Decarboxylase (ADMDC), EC 4.1.1.50
   S-Adenosyl-L-methionine + proton => S-Adenosylmethioninamine + Carbon dioxide  (cytosol)
   Genes: UQ1_RS0103920

16. Arginine deiminase (ARGDA), EC 3.5.3.6
   L-arginine + Water => L-citrulline + Ammonium  (cytosol)
   Genes: (UQ1_RS0105065 or arcA) or (UQ1_RS0105065 or arcA)

17. arginine decarboxylase (ARGDC), EC 4.1.1.19
   L-arginine + proton => agmatinium(2+) + Carbon dioxide  (cytosol)
   Genes: UQ1_RS0117870 or speA

18. agmatinase (AGMT), EC 3.5.3.11
   agmatinium(2+) + Water => Putrescine + Urea  (cytosol)
   Genes: WP_038860499.1 or UQ1_RS0117865

19. Spermidine:putrescine 4-aminobutyltransferase (PSCNABT)
   Putrescine + Spermidine <=> trimethylenediaminium + Homospermidine  (cytosol)
   Genes: UQ1_RS0120475 or metB

20. Putrescine:putrescine 4-aminobutyltransferase (ammonia-forming) (PTRCABT)
   2 Putrescine <=> Homospermidine + Ammonium  (cytosol)
   Genes: UQ1_RS0120475 or metB

21. Putrescine Transaminase (PTRCTA), EC 2.6.1.29
   2-Oxoglutarate + Putrescine => 4-Aminobutanal + L-glutamate  (cytosol)
   Genes: UQ1_RS0105135 or ygjG

22. Arginine racemase (ARGR)
   L-arginine <=> D-arginine  (cytosol)
   Genes: UQ1_RS0115660 or UQ1_RS0103165

23. Arginine succinyltransferase (AST), EC 2.3.1.109
   L-arginine + Succinyl-CoA => Coenzyme A + proton + N2-Succinyl-L-arginine  (cytosol)
   Genes: UQ1_RS0110175 or WP_007893966.1

24. Succinylarginine dihydrolase (SADH), EC 2.6.1.69
   2 Water + 2 proton + N2-Succinyl-L-arginine => Carbon dioxide + 2 Ammonium + N2-Succinyl-L-ornithine  (cytosol)
   Genes: (WP_007893971.1 or UQ1_RS0110185) or (arcA or UQ1_RS0105065)

25. Succinylornithine transaminase (SOTA), EC 2.6.1.81
   2-Oxoglutarate + N2-Succinyl-L-ornithine => L-glutamate + N2-Succinyl-L-glutamate 5-semialdehyde  (cytosol)
   Genes: UQ1_RS0110170

26. Succinylglutamic semialdehyde dehydrogenase (SGSAD), EC 1.2.1.71
   Water + Nicotinamide adenine dinucleotide + N2-Succinyl-L-glutamate 5-semialdehyde => 2 proton + Nicotinamide adenine dinucleotide - reduced + N2-Succinyl-L-glutamate  (cytosol)
   Genes: UQ1_RS0110180

27. Succinylglutamate desuccinylase (SGDS), EC 3.5.1.96
   Water + N2-Succinyl-L-glutamate => L-glutamate + Succinate  (cytosol)
   Genes: (astE or UQ1_RS0110190) or (astE or UQ1_RS0110190)

28. Carbamate kinase (CBMKr), EC 2.7.2.2
   ATP + Carbon dioxide + Ammonium <=> ADP + Carbamoyl phosphate + 2 proton  (cytosol)
   Genes: UQ1_RS0105070 or WP_007891303.1

29. N-acetylornithine carbamoyltransferase (ACOCT), EC 2.1.3.9
   N(2)-acetyl-L-ornithine + Carbamoyl phosphate => N-Acetyl-L-citrulline + hydrogenphosphate  (cytosol)
   Genes: tkt or UQ1_RS0117855 or tkt or UQ1_RS0116120

30. Creatinine iminohydrolase (CRTNIH)
   creatinine + Water + proton <=> N-Methylhydantoin + Ammonium  (cytosol)
   Genes: UQ1_RS0112425 or ribA

31. L-Erythro-4-Hydroxyglutamate:2-Oxoglutarate Aminotransferase (EHGLAT), EC 2.6.1.1
   2-Oxoglutarate + erythro-4-hydroxy-L-glutamate(1-) => 4-hydroxy-2-oxoglutarate(2-) + L-glutamate  (cytosol)
   Genes: UQ1_RS0112880 or CsakCS931_RS08815 or UQ1_RS0109155 or CsakCS931_RS04000 or UQ1_RS0107210

32. 2-dehydro-3-deoxy-phosphogluconate aldolase (DDPGA), EC 4.1.2.14
   4-hydroxy-2-oxoglutarate(2-) <=> glyoxylate + Pyruvate  (cytosol)
   Genes: ((dagF or UQ1_RS0118495 or UQ1_RS0113260 or CsakCS931_RS04125) and (UQ1_RS0113260 or CsakCS931_RS04125)) or (UQ1_RS0113260 or CsakCS931_RS04125 or UQ1_RS0118495 or dagF)

33. gamma-glutamyl-gamma aminobutyric acid dehydrogenase (GGGABADr), EC 1.2.1.-
   gamma-glutamyl-gamma-butyraldehyde + Water + Nicotinamide adenine dinucleotide phosphate <=> gamma-glutamyl-gamma aminobutyric acid + 2 proton + Nicotinamide adenine dinucleotide phosphate - reduced  (cytosol)
   Genes: UQ1_RS0110515 or (WP_038860337.1 or asd or UQ1_RS0102450)

34. Gamma-glutamyl-gamma aminobutyric acid dehydrogenase, NAD (GGGABARr), EC 1.2.1.-
   gamma-glutamyl-gamma-butyraldehyde + Water + Nicotinamide adenine dinucleotide <=> gamma-glutamyl-gamma aminobutyric acid + 2 proton + Nicotinamide adenine dinucleotide - reduced  (cytosol)
   Genes: UQ1_RS0110515 or (asd or WP_038860337.1 or UQ1_RS0102450)

35. S-Adenosyl-L-methionine:[myelin-basic-protein]-arginine N-omega methyltransferase (MBPAOMT)
   S-Adenosyl-L-methionine + [Myeline basic protein] L-arginine <=> S-Adenosyl-L-homocysteine + proton + [Myeline basic protein] N(omega)-methyl-L-arginine  (cytosol)
   Genes: metH

36. methylthioadenosine nucleosidase (MTAN), EC 3.2.2.16
   5-Methylthioadenosine + Water => 5-Methylthio-D-ribose + Adenine  (cytosol)
   Genes: UQ1_RS0103770 and UQ1_RS0103770

37. 5-methylthioribose kinase (MTRK), EC 2.7.1.100
   5-Methylthio-D-ribose + ATP => 5-Methylthio-5-deoxy-D-ribose 1-phosphate + ADP + proton  (cytosol)
   Genes: UQ1_RS0116005 or mtnK

38. 5-Methylthioribose-1-Phosphate Isomerase (MTRI), EC 5.3.1.23
   5-Methylthio-5-deoxy-D-ribose 1-phosphate <=> 5-Methylthio-5-deoxy-D-ribulose 1-phosphate  (cytosol)
   Genes: UQ1_RS0116000

39. 5-Methylthio-5-Deoxy-D-Ribulose 1-Phosphate Dehydratase (MDRPD), EC 4.2.1.109
   5-Methylthio-5-deoxy-D-ribulose 1-phosphate => 2,3-diketo-5-methylthio-1-phosphopentane + Water  (cytosol)
   Genes: CsakCS931_RS10475 or UQ1_RS0107690

40. Proline dehydrogenase (trans-4-Hydroxy-L-proline) (PROD3), EC 1.5.99.8
   trans-4-hydroxy-L-proline + Flavin adenine dinucleotide oxidized <=> L-1-Pyrroline-3-hydroxy-5-carboxylate + Flavin adenine dinucleotide reduced + proton  (cytosol)
   Genes: UQ1_RS0109425

41. Spermidine acetyltransferase (SPMDAT1), EC 2.3.1.57
   Acetyl-CoA + Spermidine => N(1)-acetylspermidinium(2+) + Coenzyme A + proton  (cytosol)
   Genes: UQ1_RS0111815 or speG

42. Spermidine acetyltransferase (N8) (SPMDAT2), EC 2.3.1.57, 2.6.1.29
   Acetyl-CoA + Spermidine => Coenzyme A + proton + N(8)-acetylspermidinium(2+)  (cytosol)
   Genes: UQ1_RS0111815 or speG

Genes: UQ1_RS0106920, UQ1_RS0106915, UQ1_RS0104795, codA, tkt, UQ1_RS0117855, UQ1_RS0116120, 1159614.3.4067_7.peg, UQ1_RS0103920, WP_038860499.1, UQ1_RS0117865, pxpC, UQ1_RS0108110, UQ1_RS0108115, UQ1_RS0112400, tal, UQ1_RS0116115, UQ1_RS0104450, UQ1_RS0105065, arcA, UQ1_RS0117870, speA, UQ1_RS0115660, UQ1_RS0103165, UQ1_RS0110175, WP_007893966.1, UQ1_RS0105070, WP_007891303.1, UQ1_RS0112425, ribA, dagF, UQ1_RS0118495, UQ1_RS0113260, CsakCS931_RS04125, UQ1_RS0112880, CsakCS931_RS08815, UQ1_RS0109155, CsakCS931_RS04000, UQ1_RS0107210, 1159614.3.1169.peg, UQ1_RS0110515, WP_038860337.1, asd, UQ1_RS0102450, 1159614.3.1168.peg, metH, CsakCS931_RS10475, UQ1_RS0107690, UQ1_RS0103770, UQ1_RS0116000, UQ1_RS0116005, mtnK, 1159614.3.2216.peg, 1159614.3.4066.peg, UQ1_RS0106770, proC, UQ1_RS0109425, UQ1_RS0120475, metB, UQ1_RS0105135, ygjG, WP_007893971.1, UQ1_RS0110185, astE, UQ1_RS0110190, UQ1_RS0110180, UQ1_RS0110170, UQ1_RS0111815, speG, uca, UQ1_RS0111725